Achromobacter xylosoxidans GCA_001815885.1 (cristalzucsd/Achromobacter_xylosoxidans): Cofactor and Prosthetic Group Biosynthesis
Organism: Achromobacter xylosoxidans
181 reactions and 145 genes.
The model file names no subsystems; reactions are grouped by the subsystem or pathway that their identifiers have in BiGG, VMH, KEGG or MetaCyc, so a group may be only a fragment of its pathway.

1. 3,4-Dihydroxy-2-butanone-4-phosphate synthase, EC 4.1.99.12
   D-Ribulose 5-phosphate -> H+ + 3,4-dihydroxy-2-butanone 4-phosphate + Formate  (cytoplasm)
   Genes: G_OFS40334__46__1 or G_OFS60736__46__1

2. Riboflavin synthase, EC 2.5.1.9, 2.5.1.78
   4-(1-D-Ribitylamino)-5-aminouracil + 3,4-dihydroxy-2-butanone 4-phosphate -> 6,7-Dimethyl-8-(1-D-ribityl)lumazine + Phosphate + 2 H2O  (cytoplasm)
   Genes: G_OFS28798__46__1 or G_OFS40335__46__1

3. Riboflavin synthase, EC 2.5.1.9
   2 6,7-Dimethyl-8-(1-D-ribityl)lumazine -> 4-(1-D-Ribitylamino)-5-aminouracil + Riboflavin  (cytoplasm)
   Genes: G_OFS28798__46__1

4. Riboflavin kinase, EC 2.7.1.26
   ATP + Riboflavin -> H+ + ADP + FMN  (cytoplasm)
   Genes: G_OFS58763__46__1

5. FMN adenylyltransferase, EC 2.7.7.2
   H+ + ATP + FMN -> Diphosphate + FAD  (cytoplasm)
   Genes: G_OFS58763__46__1

6. FMN reductase, EC 1.5.1.41, 1.5.1.42, 1.5.1.36, 1.5.1.39, 1.5.1.-
   H+ + FMN + NADH -> NAD+ + Reduced FMN  (cytoplasm)
   Genes: G_OFS61610__46__1 or G_OFS35662__46__1

7. FMN reductase, EC 1.5.1.38, 1.5.1.39, 1.5.1.-
   H+ + FMN + NADPH -> NADP+ + Reduced FMN  (cytoplasm)
   Genes: G_OFS35662__46__1

8. Flavin reductase, EC 1.5.1.41, 1.5.1.30
   H+ + Riboflavin + NADPH -> NADP+ + Reduced riboflavin  (cytoplasm)
   Genes: G_OFS61610__46__1

9. Flavin reductase (NAD), EC 1.5.1.41, 1.5.1.36
   H+ + Riboflavin + NADH -> NAD+ + Reduced riboflavin  (cytoplasm)
   Genes: G_OFS61610__46__1

10. Glutathione oxidoreductase, EC 1.8.1.7
   H+ + NADPH + Oxidized glutathione <-> 2 Reduced glutathione + NADP+  (cytoplasm)
   Genes: G_OFS34568__46__1

11. Formaldehyde glutathione ligase (spontaneous), EC 4.4.1.22
   Reduced glutathione + Formaldehyde <-> Hydroxymethylglutathione  (cytoplasm)
   Genes: none (spontaneous)

12. Formaldehyde dehydrogenase, EC 1.1.1.284
   NAD+ + Hydroxymethylglutathione <-> H+ + S-Formylglutathione + NADH  (cytoplasm)
   Genes: G_OFS27948__46__1

13. S-Formylglutathione hydralase, EC 3.1.2.12
   H2O + S-Formylglutathione -> H+ + Reduced glutathione + Formate  (cytoplasm)
   Genes: G_OFS51960__46__1 or G_OFS51960__46__1

14. NAD diphosphatase, EC 3.6.1.22, 3.6.1.9
   NAD+ + H2O -> 2 H+ + NMN + AMP  (cytoplasm)
   Genes: G_OFS68724__46__1

15. Nicotinamide-nucleotide amidase, EC 3.5.1.42
   H2O + NMN -> Ammonium + Nicotinate D-ribonucleotide  (cytoplasm)
   Genes: G_OFS29535__46__1 or G_OFS27560__46__1

16. Hydroxymethylpyrimidine kinase (ATP), EC 2.7.1.49
   ATP + 4-Amino-5-hydroxymethyl-2-methylpyrimidine -> H+ + 4-Amino-2-methyl-5-phosphomethylpyrimidine + ADP  (cytoplasm)
   Genes: G_OFS50019__46__1 or G_OFS36071__46__1

17. Phosphomethylpyrimidine kinase, EC 2.7.4.7
   4-Amino-2-methyl-5-phosphomethylpyrimidine + ATP -> ADP + 2-Methyl-4-amino-5-hydroxymethylpyrimidine diphosphate  (cytoplasm)
   Genes: G_OFS50019__46__1 or G_OFS36071__46__1

18. Thiamine-phosphate diphosphorylase, EC 2.5.1.3
   H+ + 2-Methyl-4-amino-5-hydroxymethylpyrimidine diphosphate + 4-Methyl-5-(2-phosphoethyl)-thiazole -> Diphosphate + Thiamin monophosphate  (cytoplasm)
   Genes: G_OFS36072__46__1

19. Thiamine-phosphate kinase, EC 2.7.4.16
   ATP + Thiamin monophosphate -> Thiamine diphosphate + ADP  (cytoplasm)
   Genes: G_OFS40337__46__1

20. 2-Methyl-4-amino-5-hydroxymethylpyrimidine diphosphatase
   H2O + 2-Methyl-4-amino-5-hydroxymethylpyrimidine diphosphate -> H+ + 4-Amino-2-methyl-5-phosphomethylpyrimidine + Phosphate  (cytoplasm)
   Genes: G_OFS66949__46__1

21. NAD kinase, EC 2.7.1.23
   NAD+ + ATP -> H+ + ADP + NADP+  (cytoplasm)
   Genes: G_OFS51511__46__1

22. Isochorismate synthase, EC 5.4.4.2
   Chorismate -> Isochorismate  (cytoplasm)
   Genes: G_OFS29180__46__1

23. Isochorismatase, EC 3.3.2.1
   Isochorismate + H2O -> Pyruvate + 2,3-Dihydro-2,3-dihydroxybenzoate  (cytoplasm)
   Genes: G_OFS44981__46__1 or G_OFS49670__46__1 or G_OFS60231__46__1

24. 1-deoxy-D-xylulose 5-phosphate synthase, EC 2.2.1.7
   H+ + Glyceraldehyde 3-phosphate + Pyruvate -> 1-deoxy-D-xylulose 5-phosphate + CO2  (cytoplasm)
   Genes: G_OFS45282__46__1

25. 1-deoxy-D-xylulose reductoisomerase, EC 1.1.1.267
   H+ + 1-deoxy-D-xylulose 5-phosphate + NADPH -> 2-C-methyl-D-erythritol 4-phosphate + NADP+  (cytoplasm)
   Genes: G_OFS55209__46__1

26. 2-C-methyl-D-erythritol 4-phosphate cytidylyltransferase, EC 2.7.7.60
   H+ + CTP + 2-C-methyl-D-erythritol 4-phosphate -> 4-(cytidine 5'-diphospho)-2-C-methyl-D-erythritol + Diphosphate  (cytoplasm)

27. 4-(cytidine 5'-diphospho)-2-C-methyl-D-erythritol kinase, EC 2.7.1.148
   4-(cytidine 5'-diphospho)-2-C-methyl-D-erythritol + ATP -> H+ + 2-phospho-4-(cytidine 5'-diphospho)-2-C-methyl-D-erythritol + ADP  (cytoplasm)
   Genes: G_OFS35788__46__1

28. 2-C-methyl-D-erythritol 2,4-cyclodiphosphate synthase, EC 4.6.1.12
   2-phospho-4-(cytidine 5'-diphospho)-2-C-methyl-D-erythritol -> 2-C-methyl-D-erythritol 2,4-cyclodiphosphate + CMP  (cytoplasm)
   Genes: G_OFS47227__46__1

29. 2C-methyl-D-erythritol 2,4 cyclodiphosphate dehydratase
   2 Flavodoxin reduced + H+ + 2-C-methyl-D-erythritol 2,4-cyclodiphosphate -> H2O + 2 Flavodoxin semi oxidized + 1-hydroxy-2-methyl-2-(E)-butenyl 4-diphosphate  (cytoplasm)
   Genes: G_OFS65095__46__1

30. 1-hydroxy-2-methyl-2-(E)-butenyl 4-diphosphate reductase (dmpp), EC 1.17.1.2
   H+ + 1-hydroxy-2-methyl-2-(E)-butenyl 4-diphosphate + NADH -> NAD+ + H2O + Dimethylallyl diphosphate  (cytoplasm)
   Genes: G_OFS69696__46__1

31. Dimethylallyltranstransferase, EC 2.5.1.1
   Isopentenyl diphosphate + Dimethylallyl diphosphate -> Geranyl diphosphate + Diphosphate  (cytoplasm)
   Genes: G_OFS45283__46__1 or G_OFS58374__46__1

32. Geranyltranstransferase, EC 2.5.1.10
   Geranyl diphosphate + Isopentenyl diphosphate -> Diphosphate + Farnesyl diphosphate  (cytoplasm)
   Genes: G_OFS45283__46__1

33. Undecaprenyl diphosphate synthase, EC 2.5.1.31
   Farnesyl diphosphate + 8 Isopentenyl diphosphate -> 8 Diphosphate + Undecaprenyl diphosphate  (cytoplasm)
   Genes: G_OFS55207__46__1

34. Heme O synthase, EC 2.5.1.-
   Farnesyl diphosphate + H2O + Protoheme -> Diphosphate + Heme O  (cytoplasm)
   Genes: G_OFS61048__46__1

35. Octaprenyl pyrophosphate synthase, EC 2.5.1.90
   Farnesyl diphosphate + 5 Isopentenyl diphosphate -> All-trans-Octaprenyl diphosphate + 5 Diphosphate  (cytoplasm)
   Genes: G_OFS58374__46__1

36. Hydroxybenzoate octaprenyltransferase, EC 2.5.1.39
   4-Hydroxybenzoate + All-trans-Octaprenyl diphosphate -> Diphosphate + 3-Octaprenyl-4-hydroxybenzoate  (cytoplasm)
   Genes: G_OFS27005__46__1

37. Octaprenyl-hydroxybenzoate decarboxylase, EC 4.1.1.98
   H+ + 3-Octaprenyl-4-hydroxybenzoate -> 2-Octaprenylphenol + CO2  (cytoplasm)
   Genes: G_OFS50426__46__1

38. 2-Octaprenylphenol hydroxylase (anaerobic)
   NAD+ + 2 ATP + 2-Octaprenylphenol + 3 H2O -> 3 H+ + 2 ADP + 2 Phosphate + 2-Octaprenyl-6-hydroxyphenol + NADH  (cytoplasm)

39. 2-octaprenyl-6-hydroxyphenol methylase, EC 2.1.1.222
   S-Adenosyl-L-methionine + 2-Octaprenyl-6-hydroxyphenol -> H+ + S-Adenosyl-L-homocysteine + 2-Octaprenyl-6-methoxyphenol  (cytoplasm)
   Genes: G_OFS43373__46__1

40. 2-octaprenyl-6-methoxyphenol hydroxylase (NADPH)
   H+ + O2 + 2-Octaprenyl-6-methoxyphenol + NADPH -> NADP+ + H2O + 2-Octaprenyl-6-methoxy-1,4-benzoquinol  (cytoplasm)
   Genes: G_OFS32775__46__1

41. 2-Octaprenyl-6-methoxy-benzoquinol methylase, EC 2.1.1.201
   S-Adenosyl-L-methionine + 2-Octaprenyl-6-methoxy-1,4-benzoquinol -> H+ + S-Adenosyl-L-homocysteine + 2-Octaprenyl-3-methyl-6-methoxy- 1,4-benzoquinol  (cytoplasm)
   Genes: G_OFS34735__46__1

42. 2-Octaprenyl-3-methyl-6-methoxy-1,4-benzoquinol hydroxylase (NADPHl)
   H+ + O2 + NADPH + 2-Octaprenyl-3-methyl-6-methoxy- 1,4-benzoquinol -> NADP+ + 2-Octaprenyl-3-methyl-5-hydroxy-6-methoxy-1,4-benzoquinol + H2O  (cytoplasm)
   Genes: G_OFS41276__46__1

43. 3-Dimethylubiquinonol 3-methyltransferase, EC 2.1.1.64
   S-Adenosyl-L-methionine + 2-Octaprenyl-3-methyl-5-hydroxy-6-methoxy-1,4-benzoquinol -> H+ + Ubiquinol-8 + S-Adenosyl-L-homocysteine  (cytoplasm)
   Genes: G_OFS43373__46__1

44. 2-Octaprenylphenol hydroxylase (NADPH)
   H+ + O2 + 2-Octaprenylphenol + NADPH -> NADP+ + H2O + 2-Octaprenyl-6-hydroxyphenol  (cytoplasm)
   Genes: G_OFS41276__46__1

45. 1-hydroxy-2-methyl-2-(E)-butenyl 4-diphosphate reductase (ipdp), EC 1.17.1.2
   H+ + 1-hydroxy-2-methyl-2-(E)-butenyl 4-diphosphate + NADH -> NAD+ + H2O + Isopentenyl diphosphate  (cytoplasm)
   Genes: G_OFS69696__46__1

46. Thiazole phosphate synthesis
   IscS with bound sulfur + H+ + 1-deoxy-D-xylulose 5-phosphate + ATP + Dehydroglycine + NADPH -> Diphosphate + NADP+ + 2 H2O + 4-Methyl-5-(2-phosphoethyl)-thiazole + AMP + IscS sulfur acceptor protein + CO2  (cytoplasm)
   Genes: G_OFS60560__46__1 and G_OFS58363__46__1

47. ISC Cysteine desulfuration
   L-Cysteine + IscS sulfur acceptor protein -> IscS with bound sulfur + L-Alanine  (cytoplasm)
   Genes: G_OFS60560__46__1

48. Alanine transaminase
   Pyridoxal 5'-phosphate + L-Alanine -> Pyridoxamine 5'-phosphate + Pyruvate  (cytoplasm)
   Genes: G_OFS50857__46__1 or G_OFS58411__46__1 or G_OFS41712__46__1

49. Hypothetical enyme, EC 3.1.3.74
   Pyridoxamine 5'-phosphate + H2O -> Pyridoxamine + Phosphate  (cytoplasm)
   Genes: G_OFS50648__46__1

50. Pyridoxamine kinase, EC 2.7.1.35
   Pyridoxamine + ATP -> H+ + ADP + Pyridoxamine 5'-phosphate  (cytoplasm)
   Genes: G_OFS31433__46__1

51. Pyridoxamine 5'-phosphate oxidase, EC 1.4.3.5
   O2 + Pyridoxamine 5'-phosphate + H2O -> Pyridoxal 5'-phosphate + Ammonium + Hydrogen peroxide  (cytoplasm)
   Genes: G_OFS39729__46__1

52. D-alanine transaminase
   Pyridoxal 5'-phosphate + D-Alanine -> Pyridoxamine 5'-phosphate + Pyruvate  (cytoplasm)
   Genes: G_OFS41712__46__1 or G_OFS50857__46__1 or G_OFS58411__46__1

53. Pyridoxal 5-phosphate phosphatase, EC 3.1.3.74
   Pyridoxal 5'-phosphate + H2O -> Phosphate + Pyridoxal  (cytoplasm)
   Genes: G_OFS50648__46__1

54. Pyridoxal kinase, EC 2.7.1.35
   ATP + Pyridoxal -> Pyridoxal 5'-phosphate + H+ + ADP  (cytoplasm)
   Genes: G_OFS31433__46__1

55. 8-amino-7-oxononanoate synthase, EC 2.3.1.47
   Pimeloyl-[acyl-carrier protein] + L-Alanine -> 8-Amino-7-oxononanoate + CO2 + Acyl carrier protein  (cytoplasm)
   Genes: G_OFS70181__46__1

56. Adenosylmethionine-8-amino-7-oxononanoate transaminase, EC 2.6.1.62
   S-Adenosyl-L-methionine + 8-Amino-7-oxononanoate <-> 7,8-Diaminononanoate + S-Adenosyl-4-methylthio-2-oxobutanoate  (cytoplasm)
   Genes: G_OFS70182__46__1

57. Dethiobiotin synthase, EC 6.3.3.3
   ATP + 7,8-Diaminononanoate + CO2 -> 3 H+ + ADP + Phosphate + Dethiobiotin  (cytoplasm)
   Genes: G_OFS27397__46__1

58. Biotin synthase
   S-Adenosyl-L-methionine + [2Fe-2S] iron-sulfur cluster + Dethiobiotin -> H+ + L-Methionine + 5'-Deoxyadenosine + [2Fe-1S] desulfurated iron-sulfur cluster + Biotin  (cytoplasm)
   Genes: G_OFS54600__46__1

59. SUF [2Fe-2S] regeneration
   SufSE with bound sulfur + ATP + H2O + [2Fe-1S] desulfurated iron-sulfur cluster + SufBCD scaffold complex -> 5 H+ + SufBCD with bound [2Fe-2S] cluster + ADP + Phosphate + SufSE sulfur acceptor complex  (cytoplasm)
   Genes: G_OFS48553__46__1

60. SUF [2Fe-2S] Transfer
   4 H+ + SufBCD with bound [2Fe-2S] cluster -> SufBCD scaffold complex + [2Fe-2S] iron-sulfur cluster  (cytoplasm)
   Genes: G_OFS60558__46__1

61. SUF Cysteine desulfuration
   L-Cysteine + SufSE sulfur acceptor complex -> SufSE with bound sulfur + L-Alanine  (cytoplasm)
   Genes: G_OFS45268__46__1

62. ISC [2Fe-2S] regeneration
   IscS with bound sulfur + [2Fe-1S] desulfurated iron-sulfur cluster + IscU scaffold protein -> IscU with bound [2Fe-2S] cluster + 4 H+ + IscS sulfur acceptor protein  (cytoplasm)
   Genes: G_OFS60560__46__1 and G_OFS60559__46__1

63. ISC [2Fe-2S] Synthesis II
   IscU with bound [2Fe-2S] cluster + 2 IscS with bound sulfur + FADH2 + 2 Fe2+ -> 6 H+ + IscU with two bound [2Fe-2S] clusters + 2 IscS sulfur acceptor protein + FAD  (cytoplasm)
   Genes: G_OFS60560__46__1 and G_OFS60559__46__1

64. ISC [4Fe-4S] Reduction
   2 H+ + FADH2 + IscU with two bound [2Fe-2S] clusters -> IscU with bound [4Fe-4S] cluster + FAD  (cytoplasm)
   Genes: G_OFS60559__46__1

65. ISC [4Fe-4S] Transfer
   4 H+ + IscU with bound [4Fe-4S] cluster -> IscU scaffold protein + [4Fe-4S] iron-sulfur cluster  (cytoplasm)
   Genes: G_OFS60558__46__1 and G_OFS60559__46__1

66. Lipoate synthase
   Octanoate (protein bound) + H+ + NAD+ + 2 S-Adenosyl-L-methionine + [4Fe-4S] iron-sulfur cluster -> 2 L-Methionine + 2 5'-Deoxyadenosine + 2 Fe2+ + Lipoate (protein bound) + [2Fe-2S] iron-sulfur cluster + NADH  (cytoplasm)
   Genes: G_OFS51663__46__1

67. 5'-deoxyadenosine nuclosidase
   5'-Deoxyadenosine + H2O -> 5'-deoxyribose + Adenine  (cytoplasm)

68. Ferrochelatase, EC 4.99.1.1
   Protoporphyrin + Fe2+ -> 2 H+ + Protoheme  (cytoplasm)
   Genes: G_OFS51513__46__1

69. Iron-sulfur cluster repair
   Fe2+ + [3Fe-4S] damaged iron-sulfur cluster -> [4Fe-4S] iron-sulfur cluster  (cytoplasm)

70. Iron-sulfur cluster damage (peroxide, spontaneous)
   2 H+ + Hydrogen peroxide + 2 [4Fe-4S] iron-sulfur cluster -> 2 Iron (Fe3+) + 2 H2O + 2 [3Fe-4S] damaged iron-sulfur cluster  (cytoplasm)
   Genes: none (spontaneous)

71. Fe(III) reduction
   FADH2 + 2 Iron (Fe3+) -> 2 H+ + 2 Fe2+ + FAD  (cytoplasm)
   Genes: G_OFS61610__46__1

72. ISC [2Fe-2S] Synthesis
   2 IscS with bound sulfur + FADH2 + 2 Fe2+ + IscU scaffold protein -> IscU with bound [2Fe-2S] cluster + 6 H+ + 2 IscS sulfur acceptor protein + FAD  (cytoplasm)
   Genes: G_OFS60560__46__1 and G_OFS60559__46__1

73. ISC [2Fe-2S] Transfer
   IscU with bound [2Fe-2S] cluster + 4 H+ -> [2Fe-2S] iron-sulfur cluster + IscU scaffold protein  (cytoplasm)
   Genes: G_OFS60558__46__1 and G_OFS60559__46__1

74. Sirohydrochlorin ferrochelatase, EC 4.99.1.4
   Fe2+ + Sirohydrochlorin -> 3 H+ + Siroheme  (cytoplasm)

75. Iron-sulfur cluster damage (nitrous oxide, spontaneous)
   2 H+ + 2 Nitric oxide + 2 [4Fe-4S] iron-sulfur cluster -> Nitrous oxide + 2 Iron (Fe3+) + H2O + 2 [3Fe-4S] damaged iron-sulfur cluster  (cytoplasm)
   Genes: none (spontaneous)

76. MoaD sulfuration (nadh, assumed)
   IscS with bound sulfur + MoaD Protein with bound AMP + NADH -> NAD+ + MoaD Protein with thiocarboxylate + AMP + IscS sulfur acceptor protein  (cytoplasm)
   Genes: G_OFS26760__46__1 and G_OFS60560__46__1

77. Molybdopterin synthase
   Cyclic pyranopterin monophosphate + Copper + 2 MoaD Protein with thiocarboxylate -> 5 H+ + Molybdopterin + 2 MoaD Protein with carboxylate  (cytoplasm)
   Genes: G_OFS29175__46__1

78. Molybdopterin synthase sulfurylase
   H+ + ATP + MoaD Protein with carboxylate -> MoaD Protein with bound AMP + Diphosphate  (cytoplasm)
   Genes: G_OFS58363__46__1

79. Molybdopterin adenylyltransferase, EC 2.7.7.75
   H+ + Molybdopterin + ATP -> Adenylated molybdopterin + Diphosphate  (cytoplasm)
   Genes: G_OFS50341__46__1

80. Molybdenum cofactor synthase
   2 H+ + Adenylated molybdopterin + Molybdate -> Copper + H2O + AMP + Molybdenum cofactor  (cytoplasm)

81. Molybdopterin guanine dinucleotide synthase
   H+ + GTP + Molybdenum cofactor -> Molybdopterin guanine dinucleotide + Diphosphate  (cytoplasm)

82. Molybdopterin cytidine dinucleotide synthase
   H+ + CTP + Molybdenum cofactor -> Diphosphate + Molybdopterin cytosine dinucleotide  (cytoplasm)

83. Pyridoxine 5'-phosphate synthase
   NAD+ + O-Phospho-4-hydroxy-L-threonine + 1-deoxy-D-xylulose 5-phosphate -> H+ + Phosphate + Pyridoxine 5'-phosphate + 2 H2O + NADH + CO2  (cytoplasm)
   Genes: G_OFS45287__46__1 and G_OFS41834__46__1

84. Pyridoxine 5-phosphate phosphatase, EC 3.1.3.74
   Pyridoxine 5'-phosphate + H2O -> Pyridoxine + Phosphate  (cytoplasm)
   Genes: G_OFS50648__46__1

85. Pyridoxine kinase, EC 2.7.1.35
   Pyridoxine + ATP -> H+ + ADP + Pyridoxine 5'-phosphate  (cytoplasm)
   Genes: G_OFS31433__46__1

86. Pyridoxine 5'-phosphate oxidase (anaerboic
   NAD+ + Pyridoxine 5'-phosphate -> Pyridoxal 5'-phosphate + H+ + NADH  (cytoplasm)

87. Pyridoxine 5'-phosphate oxidase, EC 1.4.3.5
   O2 + Pyridoxine 5'-phosphate -> Pyridoxal 5'-phosphate + Hydrogen peroxide  (cytoplasm)
   Genes: G_OFS39729__46__1

88. GTP cyclohydrolase II (25drapp), EC 3.5.4.25
   3 H2O + GTP -> 2 H+ + Diphosphate + Formate + 2,5-Diamino-6-(ribosylamino)-4-(3H)-pyrimidinone 5'-phosphate  (cytoplasm)
   Genes: G_OFS40334__46__1

89. Diaminohydroxyphosphoribosylaminopryrimidine deaminase (25drapp), EC 3.5.4.26
   H+ + H2O + 2,5-Diamino-6-(ribosylamino)-4-(3H)-pyrimidinone 5'-phosphate -> 5-Amino-6-(5'-phosphoribosylamino)uracil + Ammonium  (cytoplasm)
   Genes: G_OFS41717__46__1

90. 5-amino-6-(5-phosphoribosylamino)uracil reductase, EC 1.1.1.193
   H+ + 5-Amino-6-(5'-phosphoribosylamino)uracil + NADPH -> NADP+ + 5-Amino-6-(5'-phosphoribitylamino)uracil  (cytoplasm)
   Genes: G_OFS41717__46__1

91. Pyrimidine phosphatase, EC 3.1.3.104, 3.1.3.-
   H2O + 5-Amino-6-(5'-phosphoribitylamino)uracil -> Phosphate + 4-(1-D-Ribitylamino)-5-aminouracil  (cytoplasm)

92. 4-amino-4-deoxychorismate synthase, EC 2.6.1.85
   Chorismate + L-Glutamine -> L-Glutamate + 4-amino-4-deoxychorismate  (cytoplasm)
   Genes: G_OFS41286__46__1 and (G_OFS29180__46__1 or G_OFS29180__46__1)

93. 4-aminobenzoate synthase, EC 4.1.3.38
   4-amino-4-deoxychorismate -> H+ + Pyruvate + 4-Aminobenzoate  (cytoplasm)
   Genes: G_OFS29179__46__1

94. Dihydropteroate synthase, EC 2.5.1.15
   6-hydroxymethyl-dihydropterin pyrophosphate + 4-Aminobenzoate -> Diphosphate + Dihydropteroate  (cytoplasm)
   Genes: G_OFS37206__46__1

95. Dihydrofolate synthase, EC 6.3.2.12, 6.3.2.17
   ATP + L-Glutamate + Dihydropteroate -> H+ + ADP + Phosphate + 7,8-Dihydrofolate  (cytoplasm)
   Genes: G_OFS40150__46__1

96. Dihydrofolate reductase, EC 1.5.1.3
   H+ + NADPH + 7,8-Dihydrofolate <-> 5,6,7,8-Tetrahydrofolate + NADP+  (cytoplasm)
   Genes: G_OFS38402__46__1

97. P-aminobenzoyl-glutamate hydrolase
   H2O + 4-aminobenzoyl-glutamate <-> L-Glutamate + 4-Aminobenzoate  (cytoplasm)
   Genes: G_OFS46064__46__1

98. Glutamyl-tRNA synthetase, EC 6.1.1.17, 6.1.1.24
   ATP + L-Glutamate + TRNA (Glu) -> L-Glutamyl-tRNA(Glu) + Diphosphate + AMP  (cytoplasm)
   Genes: G_OFS64558__46__1

99. Glutamyl-tRNA reductase, EC 1.2.1.70
   H+ + L-Glutamyl-tRNA(Glu) + NADPH -> L-Glutamate 1-semialdehyde + NADP+ + TRNA (Glu)  (cytoplasm)
   Genes: G_OFS30496__46__1

100. Glutamate-1-semialdehyde aminotransferase, EC 5.4.3.8
   L-Glutamate 1-semialdehyde <-> 5-Amino-4-oxopentanoate  (cytoplasm)
   Genes: G_OFS64077__46__1

101. Porphobilinogen synthase, EC 4.2.1.24
   2 5-Amino-4-oxopentanoate -> H+ + 2 H2O + Porphobilinogen  (cytoplasm)
   Genes: G_OFS27526__46__1

102. Hydroxymethylbilane synthase, EC 2.5.1.61, 4.3.1.8
   H2O + 4 Porphobilinogen -> 4 Ammonium + Hydroxymethylbilane  (cytoplasm)
   Genes: G_OFS39999__46__1

103. Uroporphyrinogen-III synthase, EC 4.2.1.75
   Hydroxymethylbilane -> Uroporphyrinogen III + H2O  (cytoplasm)

104. Uroporphyrinogen decarboxylase (uroporphyrinogen III), EC 4.1.1.37
   4 H+ + Uroporphyrinogen III -> Coproporphyrinogen III + 4 CO2  (cytoplasm)
   Genes: G_OFS50818__46__1

105. Oxygen Independent coproporphyrinogen-III oxidase, EC 1.3.98.3, 1.3.99.22
   2 S-Adenosyl-L-methionine + Coproporphyrinogen III -> 2 L-Methionine + 2 5'-Deoxyadenosine + Protoporphyrinogen IX + 2 CO2  (cytoplasm)
   Genes: G_OFS53040__46__1

106. Protoporphyrinogen oxidase (aerobic), EC 1.3.3.4
   1.5 O2 + Protoporphyrinogen IX -> Protoporphyrin + 3 H2O  (cytoplasm)
   Genes: G_OFS45895__46__1

107. Protoporphyrinogen oxidase (anaerobic), EC 1.3.3.4
   3 Fumarate + Protoporphyrinogen IX -> Protoporphyrin + 3 Succinate  (cytoplasm)

108. Coproporphyrinogen oxidase (O2 required), EC 1.3.3.3
   2 H+ + O2 + Coproporphyrinogen III -> 2 H2O + Protoporphyrinogen IX + 2 CO2  (cytoplasm)
   Genes: G_OFS69816__46__1

109. Uroporphyrinogen methyltransferase, EC 2.1.1.107
   2 S-Adenosyl-L-methionine + Uroporphyrinogen III -> H+ + Dihydrosirohydrochlorin + 2 S-Adenosyl-L-homocysteine  (cytoplasm)

110. Sirohydrochlorin dehydrogenase (NAD), EC 1.3.1.76
   NAD+ + Dihydrosirohydrochlorin -> H+ + Sirohydrochlorin + NADH  (cytoplasm)

111. O-Phospho-4-hydroxy-L-threonine:2-oxoglutarate aminotransferase, EC 2.6.1.52
   2-Oxo-3-hydroxy-4-phosphobutanoate + L-Glutamate <-> 2-Oxoglutarate + O-Phospho-4-hydroxy-L-threonine  (cytoplasm)
   Genes: G_OFS43376__46__1

112. Gamma-glutamylcysteine synthetase, EC 6.3.2.2
   L-Cysteine + ATP + L-Glutamate -> H+ + ADP + Phosphate + Gamma-L-Glutamyl-L-cysteine  (cytoplasm)
   Genes: G_OFS67491__46__1

113. Glutathione synthetase, EC 6.3.2.3
   ATP + Glycine + Gamma-L-Glutamyl-L-cysteine -> H+ + Reduced glutathione + ADP + Phosphate  (cytoplasm)
   Genes: G_OFS53045__46__1

114. FAD reductase, EC 1.5.1.37, 1.5.1.36, 1.5.1.45
   H+ + NADH + FAD -> FADH2 + NAD+  (cytoplasm)
   Genes: G_OFS61610__46__1

115. GTP diphosphokinase, EC 2.7.6.5
   ATP + GTP -> H+ + Guanosine 3'-diphosphate 5'-triphosphate + AMP  (cytoplasm)
   Genes: G_OFS33434__46__1

116. Guanosine-5'-triphosphate,3'-diphosphate diphosphatase, EC 3.6.1.40, 3.6.1.11
   Guanosine 3'-diphosphate 5'-triphosphate + H2O -> H+ + Phosphate + Guanosine 3',5'-bis(diphosphate)  (cytoplasm)
   Genes: G_OFS37203__46__1 or G_OFS37203__46__1

117. Guanosine-3',5'-bis(diphosphate) 3'-diphosphatase, EC 3.1.7.2
   H2O + Guanosine 3',5'-bis(diphosphate) -> GDP + Diphosphate  (cytoplasm)
   Genes: G_OFS34757__46__1

118. Guanosine 3'-diphosphate 5'-triphosphate 3'-diphosphatase, EC 3.1.7.2
   Guanosine 3'-diphosphate 5'-triphosphate + H2O -> Diphosphate + GTP  (cytoplasm)
   Genes: G_OFS34757__46__1

119. Acyl-carrier protein synthase, EC 2.7.8.7
   Apoprotein + CoA -> H+ + Adenosine 3',5'-bisphosphate + Acyl carrier protein  (cytoplasm)
   Genes: G_OFS41833__46__1

120. Aspartate 1-decarboxylase, EC 4.1.1.15, 4.1.1.11
   H+ + L-Aspartate -> Beta-Alanine + CO2  (cytoplasm)
   Genes: G_OFS61609__46__1

121. Pantothenate synthase, EC 6.3.2.1
   Beta-Alanine + ATP + (R)-Pantoate -> H+ + (R)-Pantothenate + Diphosphate + AMP  (cytoplasm)
   Genes: G_OFS47271__46__1

122. Pantothenate kinase, EC 2.7.1.33
   (R)-Pantothenate + ATP -> H+ + ADP + D-4'-Phosphopantothenate  (cytoplasm)
   Genes: G_OFS49404__46__1

123. Phosphopantothenate-cysteine ligase, EC 6.3.2.5
   CTP + L-Cysteine + D-4'-Phosphopantothenate -> H+ + Diphosphate + CMP + N-((R)-4-Phosphopantothenoyl)-L-cysteine  (cytoplasm)
   Genes: G_OFS58760__46__1

124. Phosphopantothenoylcysteine decarboxylase, EC 4.1.1.36
   H+ + N-((R)-4-Phosphopantothenoyl)-L-cysteine -> Pantetheine 4'-phosphate + CO2  (cytoplasm)
   Genes: G_OFS58760__46__1

125. Pantetheine-phosphate adenylyltransferase, EC 2.7.7.3
   H+ + Pantetheine 4'-phosphate + ATP -> Diphosphate + Dephospho-CoA  (cytoplasm)
   Genes: G_OFS35807__46__1

126. Dephospho-CoA kinase, EC 2.7.1.24
   ATP + Dephospho-CoA -> H+ + ADP + CoA  (cytoplasm)
   Genes: G_OFS38705__46__1

127. NAD synthase (nh3), EC 6.3.5.1, 6.3.1.5
   Ammonium + ATP + Deamino-NAD+ -> H+ + NAD+ + Diphosphate + AMP  (cytoplasm)
   Genes: G_OFS45143__46__1

128. Adenosyl cobinamide kinase, EC 2.7.1.156
   ATP + Adenosyl cobinamide -> H+ + ADP + Adenosyl cobinamide phosphate  (cytoplasm)
   Genes: G_OFS27449__46__1

129. 1-Deoxy-D-xylulose kinase, EC 2.7.1
   1-deoxy-D-xylulose + ATP -> H+ + ADP + 1-deoxy-D-xylulose 5-phosphate  (cytoplasm)
   Genes: G_OFS47275__46__1

130. Thiamine kinase, EC 2.7.1.89
   ATP + Thiamin -> H+ + ADP + Thiamin monophosphate  (cytoplasm)
   Genes: G_OFS36071__46__1 or G_OFS58865__46__1

131. GTP cyclohydrolase I, EC 3.5.4.16
   H2O + GTP -> H+ + 2-Amino-4-hydroxy-6-(erythro-1,2,3-trihydroxypropyl)dihydropteridine triphosphate + Formate  (cytoplasm)
   Genes: G_OFS45281__46__1 or G_OFS45281__46__1 or G_OFS26806__46__1

132. Dihydroneopterin triphosphate pyrophosphatase, EC 3.6.1.67
   H2O + 2-Amino-4-hydroxy-6-(erythro-1,2,3-trihydroxypropyl)dihydropteridine triphosphate -> H+ + Dihydroneopterin monophosphate + Diphosphate  (cytoplasm)
   Genes: G_OFS47598__46__1

133. Dihydroneopterin monophosphate dephosphorylase, EC 3.6.1.-
   Dihydroneopterin monophosphate + H2O -> Phosphate + Dihydroneopterin  (cytoplasm)

134. Dihydroneopterin epimerase
   Dihydroneopterin <-> Dihydromonapterin  (cytoplasm)
   Genes: G_OFS41287__46__1

135. Dihydroneopterin aldolase reversible, EC 4.1.2.25
   Dihydroneopterin <-> 6-hydroxymethyl dihydropterin + Glycolaldehyde  (cytoplasm)
   Genes: G_OFS41287__46__1

136. 6-hydroxymethyl-dihydropterin pyrophosphokinase, EC 2.7.6.3
   ATP + 6-hydroxymethyl dihydropterin -> H+ + 6-hydroxymethyl-dihydropterin pyrophosphate + AMP  (cytoplasm)
   Genes: G_OFS36618__46__1

137. 6-carboxy-5,6,7,8-tetrahydropterin synthase, EC 4.1.2.50
   H2O + 2-Amino-4-hydroxy-6-(erythro-1,2,3-trihydroxypropyl)dihydropteridine triphosphate -> H+ + Inorganic triphosphate + 6-carboxy-5,6,7,8-tetrahydropterin + Acetaldehyde  (cytoplasm)
   Genes: G_OFS47215__46__1

138. GDP diphosphokinase, EC 2.7.6.5
   ATP + GDP -> H+ + Guanosine 3',5'-bis(diphosphate) + AMP  (cytoplasm)
   Genes: G_OFS33434__46__1

139. Erythrose 4-phosphate dehydrogenase, EC 1.2.1.72
   NAD+ + D-Erythrose 4-phosphate + H2O <-> 2 H+ + NADH + 4-Phospho-D-erythronate  (cytoplasm)
   Genes: G_OFS39514__46__1

140. Erythronate 4-phosphate (4per) dehydrogenase, EC 1.1.1.290
   NAD+ + 4-Phospho-D-erythronate <-> H+ + 2-Oxo-3-hydroxy-4-phosphobutanoate + NADH  (cytoplasm)
   Genes: G_OFS30213__46__1 or G_OFS41278__46__1 or G_OFS67501__46__1 or G_OFS42263__46__1 or G_OFS28897__46__1 or G_OFS34276__46__1 or G_OFS69096__46__1 or G_OFS33232__46__1 or G_OFS29845__46__1 or G_OFS36028__46__1

141. FAD reductase, EC 1.5.1.45, 1.5.1.30
   H+ + NADPH + FAD -> FADH2 + NADP+  (cytoplasm)
   Genes: G_OFS46902__46__1

142. S-adenosylmethione:2-demthylmenaquinole methyltransferase (menaquinone 8), EC 2.1.1.163
   S-Adenosyl-L-methionine + 2-Demethylmenaquinol 8 -> H+ + S-Adenosyl-L-homocysteine + Menaquinol 8  (cytoplasm)
   Genes: G_OFS34735__46__1

143. 7-cyano-7-carbaguanine synthase, EC 6.3.4.20
   Ammonium + ATP + 7-deaza-7-carboxyguanine -> 7-cyano-7-carbaguanine + H+ + ADP + Phosphate + H2O  (cytoplasm)
   Genes: G_OFS58146__46__1

144. 7-cyano-7-deazaguanine reductase, EC 1.7.1.13
   7-cyano-7-carbaguanine + 3 H+ + 2 NADPH -> 7-aminomethyl-7-deazaguanine + 2 NADP+  (cytoplasm)
   Genes: G_OFS45630__46__1

145. SUF [4Fe-4S] Transfer
   4 H+ + SufBCD with bound [4Fe-4S] cluster -> SufBCD scaffold complex + [4Fe-4S] iron-sulfur cluster  (cytoplasm)
   Genes: G_OFS60558__46__1

146. Lipoyl(octanoyl) transferase
   H+ + Octanoyl-ACP (n-C8:0ACP) -> Octanoate (protein bound) + Acyl carrier protein  (cytoplasm)
   Genes: G_OFS51675__46__1

147. Lipoate-ATP adenylate transferase, EC 6.3.1.20, 2.7.7.63
   ATP + Lipoate -> Diphosphate + Lipoyl-AMP  (cytoplasm)
   Genes: G_OFS42061__46__1

148. Tyrosine lyase, EC 4.1.99.19
   L-Tyrosine + S-Adenosyl-L-methionine + NADPH -> H+ + P-Cresol + L-Methionine + 5'-Deoxyadenosine + NADP+ + Dehydroglycine  (cytoplasm)
   Genes: G_OFS50020__46__1

149. 4-Hydroxy-L-threonine kinase, EC 2.7.1
   ATP + 4-Hydroxy-L-threonine -> H+ + ADP + O-Phospho-4-hydroxy-L-threonine  (cytoplasm)

150. 4-amino-2-methyl-5-phosphomethylpyrimidine synthetase
   NAD+ + 5-amino-1-(5-phospho-D-ribosyl)imidazole + H2O -> 3 H+ + 4-Amino-2-methyl-5-phosphomethylpyrimidine + NADH + 2 Formate  (cytoplasm)
   Genes: G_OFS58367__46__1

151. Chorismate pyruvate lyase, EC 4.1.3.40
   Chorismate -> 4-Hydroxybenzoate + Pyruvate  (cytoplasm)
   Genes: G_OFS64719__46__1

152. NADP phosphatase, EC 3.1.3.2, 3.1.3.-, 3.1.3.1
   NADP+ + H2O -> NAD+ + Phosphate  (cytoplasm)
   Genes: G_OFS48148__46__1

153. 1,4-dihydroxy-2-napthoyl-CoA synthase
   H+ + O-Succinylbenzoyl-CoA -> H2O + 1,4-dihydroxy-2-napthoyl-CoA  (cytoplasm)
   Genes: G_OFS68114__46__1

154. 1,4-dihydroxy-2-napthoyl-CoA thioesterase
   H2O + 1,4-dihydroxy-2-napthoyl-CoA -> H+ + 1,4-Dihydroxy-2-naphthoate + CoA  (cytoplasm)
   Genes: G_OFS28904__46__1

155. 3-methyl-2-oxobutanoate hydroxymethyltransferase, EC 2.1.2.11
   3-Methyl-2-oxobutanoate + 5,10-Methylenetetrahydrofolate + H2O -> 5,6,7,8-Tetrahydrofolate + 2-Dehydropantoate  (cytoplasm)
   Genes: G_OFS36666__46__1

156. 2-dehydropantoate 2-reductase, EC 1.1.1.169
   H+ + 2-Dehydropantoate + NADPH -> NADP+ + (R)-Pantoate  (cytoplasm)
   Genes: G_OFS40478__46__1

157. Biotin sulfoxide reductase, EC 1.-.-.-
   H+ + NADPH + D-biotin d-sulfoxide -> NADP+ + H2O + Biotin  (cytoplasm)
   Genes: G_OFS37992__46__1

158. 2-succinyl-6-hydroxy-2,4-cyclohexadiene 1-carboxylate synthase, EC 4.2.99.20
   2-succinyl-5-enolpyruvyl-6-hydroxy-3-cyclohexene-1-carboxylate -> 2-Succinyl-6-hydroxy-2,4-cyclohexadiene-1-carboxylate + Pyruvate  (cytoplasm)
   Genes: G_OFS69467__46__1

159. O-succinylbenzoate-CoA synthase, EC 4.2.1.113
   2-Succinyl-6-hydroxy-2,4-cyclohexadiene-1-carboxylate -> O-Succinylbenzoate + H2O  (cytoplasm)
   Genes: G_OFS47729__46__1

160. NAD nucleosidase, EC 3.5.1.-, 3.2.2.5, 3.2.2.6
   NAD+ + H2O -> H+ + ADPribose + Nicotinamide  (cytoplasm)
   Genes: G_OFS60807__46__1

161. Nicotinamidase, EC 3.5.1.19
   Nicotinamide + H2O -> Ammonium + Nicotinate  (cytoplasm)
   Genes: G_OFS26998__46__1

162. Nicotinic acid mononucleotide pyrophosphorylase, EC 6.3.4.21
   ATP + H2O + 5-Phospho-alpha-D-ribose 1-diphosphate + Nicotinate -> ADP + Phosphate + Diphosphate + Nicotinate D-ribonucleotide  (cytoplasm)
   Genes: G_OFS50563__46__1

163. Hydroxyethylthiazole kinase, EC 2.7.1.50
   ATP + 4-Methyl-5-(2-hydroxyethyl)-thiazole -> H+ + ADP + 4-Methyl-5-(2-phosphoethyl)-thiazole  (cytoplasm)
   Genes: G_OFS50262__46__1

164. Malonyl-CoA methyltransferase
   S-Adenosyl-L-methionine + Malonyl CoA -> Malonyl-CoA methyl ester + S-Adenosyl-L-homocysteine  (cytoplasm)
   Genes: G_OFS27398__46__1

165. 3-Oxo-glutaryl-[ACP] methyl ester synthase
   H+ + Malonyl-CoA methyl ester + Malonyl-[acyl-carrier protein] -> 3-Oxo-glutaryl-[acyl-carrier protein] methyl ester + CoA + CO2  (cytoplasm)
   Genes: G_OFS50192__46__1

166. 3-Oxo-glutaryl-[ACP] methyl ester reductase
   H+ + 3-Oxo-glutaryl-[acyl-carrier protein] methyl ester + NADPH -> 3-Hydroxyglutaryl-[acyl-carrier protein] methyl ester + NADP+  (cytoplasm)
   Genes: G_OFS50194__46__1

167. 3-Oxo-glutaryl-[ACP] methyl ester dehydratase, EC 4.2.1.59
   3-Hydroxyglutaryl-[acyl-carrier protein] methyl ester -> Enoylglutaryl-[acyl-carrier protein] methyl ester + H2O  (cytoplasm)
   Genes: G_OFS33363__46__1 or G_OFS55214__46__1

168. Enoylglutaryl-[ACP] methyl ester reductase, EC 1.3.1.10
   H+ + Enoylglutaryl-[acyl-carrier protein] methyl ester + NADPH -> Glutaryl-[acyl-carrier protein] methyl ester + NADP+  (cytoplasm)
   Genes: G_OFS39518__46__1

169. 3-Oxo-pimeloyl-[ACP] methyl ester synthase
   H+ + Glutaryl-[acyl-carrier protein] methyl ester + Malonyl-[acyl-carrier protein] -> 3-Oxo-pimeloyl-[acyl-carrier protein] methyl ester + CO2 + Acyl carrier protein  (cytoplasm)
   Genes: G_OFS50196__46__1

170. 3-Oxo-pimeloyl-[ACP] methyl ester reductase
   H+ + 3-Oxo-pimeloyl-[acyl-carrier protein] methyl ester + NADPH -> 3-Hydroxypimeloyl-[acyl-carrier protein] methyl ester + NADP+  (cytoplasm)
   Genes: G_OFS50194__46__1

171. 3-Oxo-pimeloyl-[ACP] methyl ester dehydratase, EC 4.2.1.59
   3-Hydroxypimeloyl-[acyl-carrier protein] methyl ester -> Enoylpimeloyl-[acyl-carrier protein] methyl ester + H2O  (cytoplasm)
   Genes: G_OFS33363__46__1 or G_OFS55214__46__1

172. Enoylpimeloyl-[ACP] methyl ester reductase, EC 1.3.1.10
   H+ + Enoylpimeloyl-[acyl-carrier protein] methyl ester + NADPH -> Pimeloyl-[acyl-carrier protein] methyl ester + NADP+  (cytoplasm)
   Genes: G_OFS39518__46__1

173. Pimeloyl-[ACP] methyl ester esterase, EC 3.1.1.85
   Pimeloyl-[acyl-carrier protein] methyl ester + H2O -> Pimeloyl-[acyl-carrier protein] + Methanol  (cytoplasm)
   Genes: G_OFS27399__46__1

174. L-aspartate oxidase, EC 1.4.3.16
   L-Aspartate + O2 -> H+ + Hydrogen peroxide + Iminoaspartate  (cytoplasm)
   Genes: G_OFS29398__46__1

175. Quinolinate synthase, EC 2.5.1.72
   Dihydroxyacetone phosphate + Iminoaspartate -> Quinolinate + Phosphate + 2 H2O  (cytoplasm)
   Genes: G_OFS49191__46__1

176. Nicotinate-nucleotide diphosphorylase (carboxylating), EC 2.4.2.19
   2 H+ + Quinolinate + 5-Phospho-alpha-D-ribose 1-diphosphate -> Diphosphate + Nicotinate D-ribonucleotide + CO2  (cytoplasm)
   Genes: G_OFS32641__46__1

177. L-aspartate oxidase, EC 1.5.99
   L-Aspartate + Fumarate -> H+ + Iminoaspartate + Succinate  (cytoplasm)
   Genes: G_OFS29398__46__1

178. L-aspartate oxidase
   L-Aspartate + Ubiquinone-8 -> H+ + Ubiquinol-8 + Iminoaspartate  (cytoplasm)
   Genes: G_OFS29398__46__1

179. Glutathione hydralase (periplasmic), EC 3.4.19.13
   H2O + Reduced glutathione -> Cys Gly + L-Glutamate  (periplasm)
   Genes: G_OFS46520__46__1

180. Biotin sulfoxide reductase
   H+ + NADH + D-biotin d-sulfoxide -> NAD+ + H2O + Biotin  (cytoplasm)
   Genes: G_OFS46040__46__1

181. Cyclic pyranopterin monophosphate synthase, EC 4.1.99.18
   H2O + GTP -> Cyclic pyranopterin monophosphate + Diphosphate  (cytoplasm)